AGORA 1.03 Actinomyces cardiffensis F0333: Urea cycle
Organism: Actinomyces cardiffensis F0333
6 reactions and 5 genes.

reaction | equation | compartment | EC | gene rule | PMID
ACGS: N-acetylglutamate synthase | Acetyl-CoA + L-glutamate(1-) => N-acetyl-L-glutamate(2-) + CoA + H+ | cytosol | 2.3.1.1 | 888050.3.peg.7 | -
AGPR: N-acetyl-g-glutamyl-phosphate reductase | 2-acetamido-5-oxopentanoate + NADP+ + phosphate <=> N-acetyl-L-gamma-glutamyl phosphate(3-) + H+ + NADPH | cytosol | 1.2.1.38 | 888050.3.peg.8 | -
G5SADs: L-Glutamate 5-Semialdehyde Dehydratase (Spontaneous) | L-Glutamate 5-semialdehyde => 1-Pyrroline-5-carboxylate + H2O + H+ | cytosol | - | unknown gene | -
OCBT: ornithine carbamoyltransferase | Carbamoyl phosphate + Ornithine <=> L-citrulline + H+ + phosphate | cytosol | 2.1.3.3 | g.32379.CDS.54 | -
ORNDC: Ornithine Decarboxylase | H+ + Ornithine => CO2 + Putrescine | cytosol | 4.1.1.17 | g.32379.CDS.735 | -
SPMS: Spermidine Synthase | S-Adenosylmethioninamine + Putrescine => 5-Methylthioadenosine + H+ + Spermidine | cytosol | 2.5.1.16 | g.32379.CDS.391 | -

Genes: 888050.3.peg.7, 888050.3.peg.8, g.32379.CDS.54, g.32379.CDS.735, g.32379.CDS.391